# Bacterial secretion system - Escherichia coli O6:K2:H1 CFT073 (UPEC)
KEGG pathway ecc03070
Organism: Escherichia coli O6:K2:H1 CFT073 (UPEC) (Prokaryotes > Bacteria > Enterobacteria > Escherichia)
Projected from a reference pathway through KEGG orthologs, so not all of it need apply to this organism.
Class: Environmental Information Processing > Membrane transport

[Genes]
* tolC (c3781): Outer membrane protein tolC precursor [K12340]
* hlyD (c3574): Hemolysin D [K11003]
* hlyB (c3573): Hemolysin B [K11004]
* yheF (c4096): Probable general secretion pathway protein D precursor [K02453]
* yheE (c4095): Probable general secretion pathway protein C [K02452]
* hofF (c4098): Putative general secretion pathway protein F [K02455]
* hofG (c4099): Putative general secretion pathway protein G precursor [K02456]
* hofH (c4100): Putative general secretion pathway protein H precursor [K02457]
* yheH (c4101): Probable general secretion pathway protein I precursor [K02458]
* yheI (c4102): Probable general secretion pathway protein J precursor [K02459]
* c3702: Hypothetical protein [K02460]
* yheJ (c4103): Probable general secretion pathway protein K [K02460]
* yheK (c4104): Probable general secretion pathway protein L [K02461]
* yghD (c3699): Putative general secretion pathway protein M-type yghD [K02462]
* pshM (c4105): Putative general secretion pathway protein M [K02462]
* yheG (c4097): Probable general secretion pathway protein E [K02454; EC 7.4.2.8]
* hofD (c4106): Type 4 prepilin-like proteins leader peptide processing enzyme [K02464; EC 3.4.23.43, 2.1.1.-]
* secD (c0518): Protein-export membrane protein secD [K03072]
* secF (c0519): Protein-export membrane protein secF [K03074]
* secE (c4936): Preprotein translocase secE subunit [K03073]
* secG (c3931): Protein-export membrane protein secG [K03075]
* prlA (c4061): Preprotein translocase secY subunit [K03076]
* yajC (c0517): Hypothetical protein yajC [K03210]
* yidC (c4629): 60 kDa inner-membrane protein [K03217]
* secA (c0116): Preprotein translocase secA subunit [K03070; EC 7.4.2.8]
* yacA (c0115): Secretion monitor precursor [K13301]
* ftsY (c4257): Cell division protein ftsY [K03110]
* secB (c4432): Protein-export protein secB [K03071]
* ffh (c3131): Signal recognition particle protein [K03106; EC 3.6.5.4]
* c4785: Sec-independent protein translocase protein tatA [K03116]
* c4786: Sec-independent protein translocase protein tatB [K03117]
* yigU (c4787): Sec-independent protein translocase protein tatC [K03118]
* ybeC (c0717): Sec-independent protein translocase protein tatE [K03425]
* c1883: Conserved hypothetical protein [K11904]
* c1888: Conserved hypothetical protein [K11904]
* c3393: Hypothetical protein [K11904]
* c3391: Secreted protein Hcp [K11903]
* c3401: Hypothetical protein [K11906]
* c3398: Hypothetical protein [K11891]
* c3388: Hypothetical protein [K11892]
* c3392: ClpB protein [K11907]
